Peptide metabolism in an organism or community that the file does not name
Subsystem of MegaModel for ASV06060;seqs=263;samples=10 from 1 members (ModelSEED/MicrobiomeNotebooks), a genome-scale metabolic model of an organism or community that the file does not name. It holds 15 reactions and 3 genes.
The model file names no subsystems; reactions are grouped by the subsystem or pathway that their identifiers have in BiGG, VMH, KEGG or MetaCyc, so a group may be only a fragment of its pathway.

1. Hydrolysis of L-alanyl-L-aspartate (ALAASP1c), EC 3.4.11.23
   L-alanyl-L-aspartate + H2O <=> L-alanine + L-aspartate  (cytosol)
   Genes: BN1242_RS06350 or BN1242_RS09120 or BN1242_RS11370

2. Hydrolysis of L-alanyl-L-glutamine (ALAGLN1c), EC 3.4.11.23
   L-alanyl-L-glutamine + H2O <=> L-glutamine + L-alanine  (cytosol)
   Genes: BN1242_RS06350 or BN1242_RS09120 or BN1242_RS11370

3. Hydrolysis of L-alanyl-L-glutamate (ALAGLU1c), EC 3.4.11.23
   L-alanyl-L-glutamate + H2O <=> L-alanine + L-glutamate  (cytosol)
   Genes: BN1242_RS06350 or BN1242_RS09120 or BN1242_RS11370

4. Hydrolysis of L-alanylglycine (ALAGLY1c), EC 3.4.11.23
   L-alanylglycine + H2O <=> L-alanine + Glycine  (cytosol)
   Genes: BN1242_RS06350 or BN1242_RS09120 or BN1242_RS11370

5. Hydrolysis of L-alanyl-L-histidine (ALAHIS1c), EC 3.4.11.23
   L-alanyl-L-histidine + H2O <=> L-histidine + L-alanine  (cytosol)
   Genes: BN1242_RS06350 or BN1242_RS09120 or BN1242_RS11370

6. Hydrolysis of L-alanyl-L-leucine (ALALEU1c), EC 3.4.11.23
   L-alanyl-L-leucine + H2O <=> L-leucine + L-alanine  (cytosol)
   Genes: BN1242_RS06350 or BN1242_RS09120 or BN1242_RS11370

7. Hydrolysis of L-alanyl-L-threonine (ALATHR1c), EC 3.4.11.23
   L-alanyl-L-threonine + H2O <=> L-threonine + L-alanine  (cytosol)
   Genes: BN1242_RS06350 or BN1242_RS09120 or BN1242_RS11370

8. Hydrolysis of L-methionyl-L-alanine (METALA1c), EC 3.4.11.23
   L-methionyl-L-alanine + H2O <=> L-alanine + L-methionine  (cytosol)
   Genes: BN1242_RS06350 or BN1242_RS09120 or BN1242_RS11370

9. Hydrolysis of Glycyl-L-methionine (GLYMET1c), EC 3.4.11.23
   Glycyl-L-methionine + H2O <=> Glycine + L-methionine  (cytosol)
   Genes: BN1242_RS06350 or BN1242_RS09120 or BN1242_RS11370

10. Hydrolysis of Glycyl-L-asparagine (GLYASN1c), EC 3.4.11.23
   Glycyl-L-asparagine + H2O <=> L-asparagine + Glycine  (cytosol)
   Genes: BN1242_RS06350 or BN1242_RS09120 or BN1242_RS11370

11. Hydrolysis of Glycyl-L-aspartate (GLYASP1c), EC 3.4.11.23
   Glycyl-L-aspartate + H2O <=> L-aspartate + Glycine  (cytosol)
   Genes: BN1242_RS06350 or BN1242_RS09120 or BN1242_RS11370

12. Hydrolysis of Glycyl-L-glutamine (GLYGLN1c), EC 3.4.11.23
   Glycyl-L-glutamine + H2O <=> L-glutamine + Glycine  (cytosol)
   Genes: BN1242_RS06350 or BN1242_RS09120 or BN1242_RS11370

13. Hydrolysis of Glycyl-L-glutamate (GLYGLU1c), EC 3.4.11.23
   Glycyl-L-glutamate + H2O <=> L-glutamate + Glycine  (cytosol)
   Genes: BN1242_RS06350 or BN1242_RS09120 or BN1242_RS11370

14. Hydrolysis of Glycyl-L-tyrosine (GLYTYR1c), EC 3.4.11.23
   Glycyl-L-tyrosine + H2O <=> L-tyrosine + Glycine  (cytosol)
   Genes: BN1242_RS06350 or BN1242_RS09120 or BN1242_RS11370

15. Gly-Cys aminopeptidase (AMPTASEGC)
   Gly-Cys + H2O => L-cysteine + Glycine  (cytosol)
   Genes: BN1242_RS06350 or BN1242_RS09120 or BN1242_RS11370

Genes: BN1242_RS06350, BN1242_RS09120, BN1242_RS11370